One subsystem of BiGGr 1134782_3, a genome-scale metabolic model of Escherichia coli O104:H4 str. 2009EL-2050 (genome 1134782.3): 5 reactions and 5 genes.
The model file names no subsystems; reactions are grouped by the subsystem or pathway that their identifiers have in BiGG, VMH, KEGG or MetaCyc, so a group may be only a fragment of its pathway.

reaction | equation | compartment | EC | gene rule | PMID
N-acetylglucosamine kinase | N-acetyl-D-glucosamine + ATP(4-) -> N-acetyl-D-glucosamine 6-phosphate(2-) + ADP(3-) + hydron | cytosol | 2.7.1.59 | DHOJBIPI_02982 | -
L-alanyl-gamma-glutamate epimerase | L-alanyl-D-glutamate(1-) <-> L-alanyl-L-glutamate(1-) | cytosol | 5.1.1.20 | DHOJBIPI_02731 | -
L-alanyl-gamma-L-glutamate peptidase | L-alanyl-L-glutamate(1-) + H2O -> L-alanine + L-glutamate(1-) | cytosol | 3.4.13.18 | DHOJBIPI_04038 | -
1,6-anhydrous-N-Acetylmuramate kinase | 1,6-anhydro-N-acetyl-beta-muramate + ATP(4-) + H2O -> N-acetyl-beta-muramate 6-phosphate + ADP(3-) + hydron | cytosol | - | DHOJBIPI_02397 | -
D-alanine-D-alanine dipeptidase | D-alanyl-D-alanine zwitterion + H2O -> 2 D-alanine | cytosol | 3.4.13.22 | DHOJBIPI_02602 | -

Genes: DHOJBIPI_02982, DHOJBIPI_02731, DHOJBIPI_04038, DHOJBIPI_02397, DHOJBIPI_02602

Subsystem: Murein Recycling